A KEGG organism pathway
Organism: Alicyclobacillus sp. SO9 (Prokaryotes > Bacteria > Bacilli > Alicyclobacillus)
Projected from a reference pathway through KEGG orthologs, so not all of it need apply to this organism.
Only part of this genome's gene assignments is listed here.

## Reaction sequence 1 (genes listed for only part of it)
Step 1: Chorismate <=> Isochorismate. Reaction R01717.
Step 2: Isochorismate => 2-Succinyl-5-enolpyruvyl-6-hydroxy-3-cyclohexene-1-carboxylate. Isochorismate + 2-Oxoglutarate <=> 2-Succinyl-5-enolpyruvyl-6-hydroxy-3-cyclohexene-1-carboxylate + CO2 (R08165, EC 2.2.1.9). Catalysed by 2-succinyl-5-enolpyruvyl-6-hydroxy-3-cyclohexene-1-carboxylate synthase: menD (GI364_14420).
Step 3: 2-Succinyl-5-enolpyruvyl-6-hydroxy-3-cyclohexene-1-carboxylate => (1R,6R)-6-Hydroxy-2-succinylcyclohexa-2,4-diene-1-carboxylate. 2-Succinyl-5-enolpyruvyl-6-hydroxy-3-cyclohexene-1-carboxylate <=> (1R,6R)-6-Hydroxy-2-succinylcyclohexa-2,4-diene-1-carboxylate + Pyruvate (R08166, EC 4.2.99.20). Catalysed by 2-succinyl-6-hydroxy-2,4-cyclohexadiene-1-carboxylate synthase: menH (GI364_14415).
Step 4: (1R,6R)-6-Hydroxy-2-succinylcyclohexa-2,4-diene-1-carboxylate => 2-Succinylbenzoate. 2-Succinylbenzoate + H2O <=> (1R,6R)-6-Hydroxy-2-succinylcyclohexa-2,4-diene-1-carboxylate (R04031, EC 4.2.1.113). Catalysed by o-succinylbenzoate synthase: menC (GI364_02770).
Step 5: 2-Succinylbenzoate => 2-Succinylbenzoyl-CoA. ATP + 2-Succinylbenzoate + CoA <=> AMP + Diphosphate + 2-Succinylbenzoyl-CoA (R04030, EC 6.2.1.26). Catalysed by o-succinylbenzoate---CoA ligase: menE (GI364_14430).
Step 6: 2-Succinylbenzoyl-CoA => 1,4-Dihydroxy-2-naphthoyl-CoA. 2-Succinylbenzoyl-CoA <=> 1,4-Dihydroxy-2-naphthoyl-CoA + H2O (R07263, EC 4.1.3.36). Catalysed by naphthoate synthase: menB (GI364_14435).
Step 7: 1,4-Dihydroxy-2-naphthoyl-CoA => 1,4-Dihydroxy-2-naphthoate. Reaction R07262.
Step 8: 1,4-Dihydroxy-2-naphthoate + all-trans-Polyprenyl diphosphate => Demethylmenaquinol. Reaction R10757.
Step 9: Demethylmenaquinol => Menaquinol. Reaction R09736.

## Reaction sequence 2
Step 1: Octanoyl-[acp] => [Lipoyl-carrier protein E2]-N6-octanoyl-L-lysine. Octanoyl-[acp] + Lipoyl-carrier protein E2 <=> [Lipoyl-carrier protein E2]-N6-octanoyl-L-lysine + Acyl-carrier protein (R12427, EC 2.3.1.181). Catalysed by lipoyl(octanoyl) transferase: lipB (GI364_13045).
Step 2: [Lipoyl-carrier protein E2]-N6-octanoyl-L-lysine => Enzyme N6-(dihydrolipoyl)lysine. [Lipoyl-carrier protein E2]-N6-octanoyl-L-lysine + [Fe-S] cluster scaffold protein carrying a [4Fe-4S]2+ cluster + 2 S-Adenosyl-L-methionine + 2 Reduced [2Fe-2S] ferredoxin + 8 H+ <=> Enzyme N6-(dihydrolipoyl)lysine + [Fe-S] cluster scaffold protein + 2 Hydrogen sulfide + 4 Fe2+ + 2 L-Methionine + 2 5'-Deoxyadenosine + 2 Oxidized [2Fe-2S] ferredoxin (R12423, EC 2.8.1.8). Catalysed by lipoyl synthase: lipA (GI364_13050).
Step 3: From the substrate of step 1: Octanoyl-[acp] => [Glycine cleavage system H]-N6-octanoyl-L-lysine. Octanoyl-[acp] + Glycine cleavage system H <=> [Glycine cleavage system H]-N6-octanoyl-L-lysine + Acyl-carrier protein (R12428, EC 2.3.1.181). Catalysed by lipoyl(octanoyl) transferase: lipB.
Step 4: [Glycine cleavage system H]-N6-octanoyl-L-lysine => Dihydrolipoylprotein. [Glycine cleavage system H]-N6-octanoyl-L-lysine + [Fe-S] cluster scaffold protein carrying a [4Fe-4S]2+ cluster + 2 S-Adenosyl-L-methionine + 2 Reduced [2Fe-2S] ferredoxin + 8 H+ <=> Dihydrolipoylprotein + [Fe-S] cluster scaffold protein + 2 Hydrogen sulfide + 4 Fe2+ + 2 L-Methionine + 2 5'-Deoxyadenosine + 2 Oxidized [2Fe-2S] ferredoxin (R12424, EC 2.8.1.8). Catalysed by lipoyl synthase: lipA.

## Reaction sequence 3 (genes listed for only part of it)
Step 1: L-Valine <=> 3-Methyl-2-oxobutanoic acid. L-Valine + 2-Oxoglutarate <=> 3-Methyl-2-oxobutanoic acid + L-Glutamate (R01214, EC 2.6.1.42). Catalysed by branched-chain amino acid aminotransferase: ilvE (GI364_17300).
Step 2: 3-Methyl-2-oxobutanoic acid => 2-Dehydropantoate. 5,10-Methylenetetrahydrofolate + 3-Methyl-2-oxobutanoic acid + H2O <=> Tetrahydrofolate + 2-Dehydropantoate (R01226, EC 2.1.2.11). Catalysed by 3-methyl-2-oxobutanoate hydroxymethyltransferase: panB (GI364_22690).
Step 3: 2-Dehydropantoate => (R)-Pantoate. Reaction R02472.
Step 4: New starting compound: L-Aspartate => beta-Alanine. L-Aspartate <=> beta-Alanine + CO2 (R00489, EC 4.1.1.11). Catalysed by aspartate 1-decarboxylase: GI364_15690.
Step 5: (R)-Pantoate + beta-Alanine => Pantothenate. Reaction R02473.

## Reaction sequence 4 (genes listed for only part of it)
Step 1: Pantothenate => D-4'-Phosphopantothenate. Reaction R03018.
Step 2: D-4'-Phosphopantothenate => (R)-4'-Phosphopantothenoyl-L-cysteine. CTP + D-4'-Phosphopantothenate + L-Cysteine <=> CMP + Diphosphate + (R)-4'-Phosphopantothenoyl-L-cysteine (R04231, EC 6.3.2.5). Catalysed by phosphopantothenoylcysteine decarboxylase / phosphopantothenate---cysteine ligase: coaBC (GI364_10295).
Step 3: (R)-4'-Phosphopantothenoyl-L-cysteine => Pantetheine 4'-phosphate. (R)-4'-Phosphopantothenoyl-L-cysteine <=> Pantetheine 4'-phosphate + CO2 (R03269, EC 4.1.1.36). Catalysed by phosphopantothenoylcysteine decarboxylase / phosphopantothenate---cysteine ligase: coaBC.
Step 4: Pantetheine 4'-phosphate => Dephospho-CoA. ATP + Pantetheine 4'-phosphate <=> Diphosphate + Dephospho-CoA (R03035, EC 2.7.7.3). Catalysed by pantetheine-phosphate adenylyltransferase: coaD (GI364_10405).
Step 5: Dephospho-CoA => CoA. Reaction R00130.

## Reaction sequence 5 (genes listed for only part of it)
Step 1: IMP => N6-(1,2-Dicarboxyethyl)-AMP. Reaction R01135.
Step 2: N6-(1,2-Dicarboxyethyl)-AMP => AMP. N6-(1,2-Dicarboxyethyl)-AMP <=> Fumarate + AMP (R01083, EC 4.3.2.2). Catalysed by adenylosuccinate lyase: purB (GI364_22365).
Step 3: AMP => ADP. Reaction R00127 or R00333.
Step 4: ADP => ATP. ATP + NDP <=> ADP + Nucleoside triphosphate (R00331, EC 2.7.4.6). Catalysed by nucleoside-diphosphate kinase: ndk (GI364_12415).

## Reaction sequence 6 (genes listed for only part of it)
Step 1: Glycine => 5-Aminolevulinate. Reaction R00830.
Step 2: 5-Aminolevulinate => Porphobilinogen. 2 5-Aminolevulinate <=> Porphobilinogen + 2 H2O (R00036, EC 4.2.1.24). Catalysed by porphobilinogen synthase: hemB (GI364_13625).
Step 3: Porphobilinogen => Hydroxymethylbilane. 4 Porphobilinogen + H2O <=> Hydroxymethylbilane + 4 Ammonia (R00084, EC 2.5.1.61). Catalysed by hydroxymethylbilane synthase: hemC (GI364_13635).
Step 4: Hydroxymethylbilane => Uroporphyrinogen III. Reaction R03165.
Step 5: Uroporphyrinogen III => Coproporphyrinogen III. Uroporphyrinogen III <=> Coproporphyrinogen III + 4 CO2 (R03197, EC 4.1.1.37). Catalysed by uroporphyrinogen decarboxylase: hemE (GI364_15940).
Step 6: Coproporphyrinogen III => Protoporphyrinogen IX. Reaction R03220.
Step 7: Protoporphyrinogen IX => Protoporphyrin. Protoporphyrinogen IX + 3 Oxygen <=> Protoporphyrin + 3 Hydrogen peroxide (R03222, EC 1.3.3.4). Catalysed by protoporphyrinogen/coproporphyrinogen III oxidase: hemG (GI364_00950), hemG (GI364_15950).
Step 8: Protoporphyrin => Heme. Reaction R00310.

## Reaction sequence 7 (genes listed for only part of it)
Step 1: GTP => (8S)-3',8-Cyclo-7,8-dihydroguanosine 5'-triphosphate. GTP + S-Adenosyl-L-methionine + Reduced acceptor <=> (8S)-3',8-Cyclo-7,8-dihydroguanosine 5'-triphosphate + 5'-Deoxyadenosine + L-Methionine + Acceptor (R09394, EC 4.1.99.22). Catalysed by GTP 3',8-cyclase: moaA (GI364_16440).
Step 2: (8S)-3',8-Cyclo-7,8-dihydroguanosine 5'-triphosphate => Precursor Z. (8S)-3',8-Cyclo-7,8-dihydroguanosine 5'-triphosphate + H2O <=> Precursor Z + Diphosphate (R11372, EC 4.6.1.17). Catalysed by cyclic pyranopterin monophosphate synthase: moaC (GI364_13090).
Step 3: Precursor Z => Molybdopterin. Precursor Z + 2 Thiocarboxy-[sulfur-carrier protein] <=> Molybdopterin + 2 Sulfur-carrier protein (R09395, EC 2.8.1.12). Catalysed by MoaE-MoaD fusion protein: GI364_13095.
Step 4: Molybdopterin => Adenylated molybdopterin. ATP + Molybdopterin <=> Diphosphate + Adenylated molybdopterin (R09726, EC 2.7.7.75). Catalysed by molybdopterin adenylyltransferase: GI364_19970.
Step 5: Adenylated molybdopterin => Molybdoenzyme molybdenum cofactor. Reaction R09735.

## Further reactions
* 3-Hydroxyglutaryl-[acp] methyl ester => Enoylglutaryl-[acp] methyl ester. 3-Hydroxyglutaryl-[acp] methyl ester <=> Enoylglutaryl-[acp] methyl ester + H2O (R10117, EC 4.2.1.59). Catalysed by 3-hydroxyacyl-[acyl-carrier-protein] dehydratase: fabZ (GI364_23360).
* Enoylglutaryl-[acp] methyl ester => Glutaryl-[acp] methyl ester. Enoylglutaryl-[acp] methyl ester + NADPH + H+ <=> Glutaryl-[acp] methyl ester + NADP+ (R10118, EC 1.3.1.10). Catalysed by enoyl-[acyl-carrier protein] reductase I: fabI (GI364_07590).
* 3-Hydroxypimeloyl-[acp] methyl ester => Enoylpimeloyl-[acp] methyl ester. 3-Hydroxypimeloyl-[acp] methyl ester <=> Enoylpimeloyl-[acp] methyl ester + H2O (R10121, EC 4.2.1.59). Catalysed by 3-hydroxyacyl-[acyl-carrier-protein] dehydratase: fabZ.
* Enoylpimeloyl-[acp] methyl ester => Pimeloyl-[acyl-carrier protein] methyl ester. Enoylpimeloyl-[acp] methyl ester + NADPH + H+ <=> Pimeloyl-[acyl-carrier protein] methyl ester + NADP+ (R10122, EC 1.3.1.10). Catalysed by enoyl-[acyl-carrier protein] reductase I: fabI.
* 2,5-Diamino-6-(5-phospho-D-ribosylamino)pyrimidin-4(3H)-one => 5-Amino-6-(5'-phosphoribosylamino)uracil. 2,5-Diamino-6-(5-phospho-D-ribosylamino)pyrimidin-4(3H)-one + H2O <=> 5-Amino-6-(5'-phosphoribosylamino)uracil + Ammonia (R03459, EC 3.5.4.26). Catalysed by diaminohydroxyphosphoribosylaminopyrimidine deaminase / 5-amino-6-(5-phosphoribosylamino)uracil reductase: ribD (GI364_19420).
* 5-Amino-6-(5'-phosphoribosylamino)uracil => 5-Amino-6-(5'-phospho-D-ribitylamino)uracil. 5-Amino-6-(5'-phospho-D-ribitylamino)uracil + NADP+ <=> 5-Amino-6-(5'-phosphoribosylamino)uracil + NADPH + H+ (R03458, EC 1.1.1.193). Catalysed by diaminohydroxyphosphoribosylaminopyrimidine deaminase / 5-amino-6-(5-phosphoribosylamino)uracil reductase: ribD.
* D-Ribulose 5-phosphate => L-3,4-Dihydroxybutan-2-one 4-phosphate. D-Ribulose 5-phosphate <=> L-3,4-Dihydroxybutan-2-one 4-phosphate + Formate (R07281, EC 4.1.99.12). Catalysed by 3,4-dihydroxy 2-butanone 4-phosphate synthase: ribB (GI364_21440).
* Adenylyl-[sulfur-carrier protein] => Thiocarboxy-[sulfur-carrier protein]. [Enzyme]-S-sulfanylcysteine + Adenylyl-[sulfur-carrier protein] + Reduced acceptor <=> AMP + Thiocarboxy-[sulfur-carrier protein] + [Enzyme]-cysteine + Acceptor (R07461, EC 2.8.1.4). Catalysed by tRNA uracil 4-sulfurtransferase: thiI (GI364_10020).
* 4-Amino-2-methyl-5-(phosphooxymethyl)pyrimidine => 4-Amino-5-hydroxymethyl-2-methylpyrimidine diphosphate. ATP + 4-Amino-2-methyl-5-(phosphooxymethyl)pyrimidine <=> ADP + 4-Amino-5-hydroxymethyl-2-methylpyrimidine diphosphate (R04509, EC 2.7.4.7). Catalysed by hydroxymethylpyrimidine/phosphomethylpyrimidine kinase: thiD (GI364_19320).
* Thiamin monophosphate => Thiamin diphosphate. ATP + Thiamin monophosphate <=> ADP + Thiamin diphosphate (R00617, EC 2.7.4.16). Catalysed by thiamine-monophosphate kinase: thiL (GI364_22560).
* Adenosyl cobyrinate hexaamide => Adenosyl cobinamide. ATP + Adenosyl cobyrinate hexaamide + (R)-1-Aminopropan-2-ol <=> ADP + Orthophosphate + Adenosyl cobinamide (R07302, EC 6.3.1.10). Catalysed by adenosylcobinamide-phosphate synthase: cobD (GI364_04140).
* Adenosyl cobinamide => Adenosyl cobinamide phosphate. Adenosyl cobinamide + ATP <=> Adenosyl cobinamide phosphate + ADP (R05221, EC 2.7.1.156). Catalysed by adenosylcobinamide kinase / adenosylcobinamide-phosphate guanylyltransferase: cobU (GI364_04135).
* Adenosyl cobinamide => Adenosyl cobinamide phosphate. Adenosyl cobinamide + GTP <=> Adenosyl cobinamide phosphate + GDP (R06558, EC 2.7.1.156). Catalysed by adenosylcobinamide kinase / adenosylcobinamide-phosphate guanylyltransferase: cobU.
* Adenosyl cobyrinate hexaamide => Adenosyl cobinamide phosphate. Adenosyl cobyrinate hexaamide + D-1-Aminopropan-2-ol O-phosphate + ATP <=> Adenosyl cobinamide phosphate + ADP + Orthophosphate (R06529, EC 6.3.1.10). Catalysed by adenosylcobinamide-phosphate synthase: cobD.
* Adenosyl cobinamide phosphate => Adenosine-GDP-cobinamide. Adenosyl cobinamide phosphate + GTP <=> Adenosine-GDP-cobinamide + Diphosphate (R05222, EC 2.7.7.62). Catalysed by adenosylcobinamide kinase / adenosylcobinamide-phosphate guanylyltransferase: cobU.
* Adenosine-GDP-cobinamide + alpha-Ribazole => Cobamide coenzyme. Cobamide coenzyme + GMP <=> Adenosine-GDP-cobinamide + alpha-Ribazole (R05223, EC 2.7.8.26). Catalysed by adenosylcobinamide-GDP ribazoletransferase: cobS (GI364_04145).
* Coproporphyrinogen III => Coproporphyrin III. Coproporphyrinogen III + 3 Oxygen <=> Coproporphyrin III + 3 Hydrogen peroxide (R04178, EC 1.3.3.15). Catalysed by protoporphyrinogen/coproporphyrinogen III oxidase: hemG.
* L-Tryptophan => L-Formylkynurenine. L-Tryptophan + Oxygen <=> L-Formylkynurenine (R00678, EC 1.13.11.11). Catalysed by tryptophan 2,3-dioxygenase: kynA (GI364_09320).
* 3-Hydroxy-L-kynurenine => 3-Hydroxyanthranilate. 3-Hydroxy-L-kynurenine + H2O <=> 3-Hydroxyanthranilate + L-Alanine (R02668, EC 3.7.1.3). Catalysed by kynureninase: kynU (GI364_09325).
* Nicotinate D-ribonucleotide => Deamino-NAD+. ATP + Nicotinate D-ribonucleotide <=> Diphosphate + Deamino-NAD+ (R03005, EC 2.7.7.18). Catalysed by nicotinate-nucleotide adenylyltransferase: nadD (GI364_15525).
* 7,8-Dihydroneopterin => 6-(Hydroxymethyl)-7,8-dihydropterin. 7,8-Dihydroneopterin <=> Glycolaldehyde + 6-(Hydroxymethyl)-7,8-dihydropterin (R03504, EC 4.1.2.25). Catalysed by 7,8-dihydroneopterin aldolase/epimerase/oxygenase: folB (GI364_07445).
* 6-(Hydroxymethyl)-7,8-dihydropterin => Dihydropteroate. 6-(Hydroxymethyl)-7,8-dihydropterin + 4-Aminobenzoate <=> Dihydropteroate + H2O (R03066, EC 2.5.1.15). Catalysed by dihydropteroate synthase: folP (GI364_02700).
* 6-Hydroxymethyl-7,8-dihydropterin diphosphate => Dihydropteroate. 6-Hydroxymethyl-7,8-dihydropterin diphosphate + 4-Aminobenzoate <=> Diphosphate + Dihydropteroate (R03067, EC 2.5.1.15). Catalysed by dihydropteroate synthase: folP.
* D-Glucose 1-phosphate => UDP-glucose. UTP + D-Glucose 1-phosphate <=> Diphosphate + UDP-glucose (R00289, EC 2.7.7.9). Catalysed by UTP--glucose-1-phosphate uridylyltransferase: galU (GI364_15825), galU (GI364_23315).
* 2-Oxo-3-hydroxy-4-phosphobutanoate <=> O-Phospho-4-hydroxy-L-threonine. O-Phospho-4-hydroxy-L-threonine + 2-Oxoglutarate <=> 2-Oxo-3-hydroxy-4-phosphobutanoate + L-Glutamate (R05085, EC 2.6.1.52). Catalysed by phosphoserine aminotransferase: serC (GI364_09925).
* L-Glutamine => Carbamoyl phosphate. 2 ATP + L-Glutamine + HCO3- + H2O <=> 2 ADP + Orthophosphate + L-Glutamate + Carbamoyl phosphate (R00575, EC 6.3.5.5). Catalysed by carbamoyl-phosphate synthase large subunit: carB (GI364_10235); carbamoyl-phosphate synthase small subunit: carA (GI364_10230).
* Carbamoyl phosphate => N-Carbamoyl-L-aspartate. Carbamoyl phosphate + L-Aspartate <=> Orthophosphate + N-Carbamoyl-L-aspartate (R01397, EC 2.1.3.2). Catalysed by aspartate carbamoyltransferase catalytic subunit: pyrB (GI364_10220).
* N-Carbamoyl-L-aspartate => (S)-Dihydroorotate. (S)-Dihydroorotate + H2O <=> N-Carbamoyl-L-aspartate (R01993, EC 3.5.2.3). Catalysed by dihydroorotase: GI364_10225.
* (S)-Dihydroorotate => Orotate. (S)-Dihydroorotate + Quinone <=> Orotate + Hydroquinone (R01868, EC 1.3.5.2). Catalysed by dihydroorotate dehydrogenase: pyrD (GI364_07595).
* Orotidine 5'-phosphate => UMP. Orotidine 5'-phosphate <=> UMP + CO2 (R00965, EC 4.1.1.23). Catalysed by orotidine-5'-phosphate decarboxylase: pyrF (GI364_10240).
* UDP <=> UTP. ATP + UDP <=> ADP + UTP (R00156, EC 2.7.4.6). Catalysed by nucleoside-diphosphate kinase: ndk.
* CTP <=> CDP. ATP + CDP <=> ADP + CTP (R00570, EC 2.7.4.6). Catalysed by nucleoside-diphosphate kinase: ndk.
* D-Ribose 5-phosphate + D-Glyceraldehyde 3-phosphate + L-Glutamine => Pyridoxal phosphate. D-Ribose 5-phosphate + D-Glyceraldehyde 3-phosphate + L-Glutamine <=> Pyridoxal phosphate + L-Glutamate + 3 H2O + Orthophosphate (R10089, EC 4.3.3.6). Catalysed by pyridoxal 5'-phosphate synthase pdxS subunit: pdxS (GI364_00080); pyridoxal 5'-phosphate synthase pdxT subunit: pdxT (GI364_00085).
* Heme => Heme O. Heme + H2O + trans,trans-Farnesyl diphosphate <=> Heme O + Diphosphate (R07411, EC 2.5.1.141). Catalysed by heme o synthase: GI364_16290.
* Heme O => Heme A. Heme O + H2O + 2 Acceptor <=> Heme A + 2 Reduced acceptor (R07412, EC 1.17.99.9). Catalysed by heme a synthase: GI364_09695.
* GTP => 7,8-Dihydroneopterin 3'-triphosphate. GTP + H2O <=> 7,8-Dihydroneopterin 3'-triphosphate + Formate (R00424, EC 3.5.4.16). Catalysed by GTP cyclohydrolase IA: folE (GI364_02245).
* 7,8-Dihydroneopterin 3'-triphosphate => 6-Pyruvoyltetrahydropterin. 7,8-Dihydroneopterin 3'-triphosphate <=> 6-Pyruvoyltetrahydropterin + Triphosphate (R04286, EC 4.2.3.12). Catalysed by 6-pyruvoyltetrahydropterin/6-carboxytetrahydropterin synthase: queD (GI364_08035).
* Thiamine => 5-(2-Hydroxyethyl)-4-methylthiazole + 4-Amino-5-hydroxymethyl-2-methylpyrimidine. Thiamine + H2O <=> 4-Amino-5-hydroxymethyl-2-methylpyrimidine + 5-(2-Hydroxyethyl)-4-methylthiazole + H+ (R02133, EC 3.5.99.2). Catalysed by thiaminase (transcriptional activator TenA): tenA (GI364_23120).
* 4-Amino-5-hydroxymethyl-2-methylpyrimidine => 4-Amino-2-methyl-5-(phosphooxymethyl)pyrimidine. ATP + 4-Amino-5-hydroxymethyl-2-methylpyrimidine <=> ADP + 4-Amino-2-methyl-5-(phosphooxymethyl)pyrimidine (R03471, EC 2.7.1.49). Catalysed by hydroxymethylpyrimidine/phosphomethylpyrimidine kinase: thiD.
* 5-(2-Hydroxyethyl)-4-methylthiazole => 4-Methyl-5-(2-phosphooxyethyl)thiazole. ATP + 5-(2-Hydroxyethyl)-4-methylthiazole <=> ADP + 4-Methyl-5-(2-phosphooxyethyl)thiazole (R04448, EC 2.7.1.50). Catalysed by hydroxyethylthiazole kinase: thiM (GI364_19315), thiM (GI364_23115).
* Enzyme N6-(dihydrolipoyl)lysine <=> Enzyme N6-(lipoyl)lysine. Enzyme N6-(dihydrolipoyl)lysine + NAD+ <=> Enzyme N6-(lipoyl)lysine + NADH + H+ (R07618, EC 1.8.1.4). Catalysed by dihydrolipoyl dehydrogenase: lpdA (GI364_03705), lpdA (GI364_13070).

## Other genes on the map
* folK (GI364_02705): 2-amino-4-hydroxy-6-hydroxymethyldihydropteridine diphosphokinase [K00950; EC 2.7.6.3]

Name of this pathway: Biosynthesis of cofactors - Alicyclobacillus sp. SO9
KEGG pathway alic01240
Class: Pathway map

## Modules complete in this genome
* Riboflavin biosynthesis, plants and bacteria, GTP => riboflavin/FMN/FAD (M00125)
* Adenine ribonucleotide biosynthesis, IMP => ADP,ATP (M00049)
* Menaquinone biosynthesis, chorismate (+ polyprenyl-PP) => menaquinol (M00116)
* Pantothenate biosynthesis, valine/L-aspartate => pantothenate (M00119)
* Coenzyme A biosynthesis, pantothenate => CoA (M00120)
* Lipoic acid biosynthesis, plants and bacteria, octanoyl-ACP => dihydrolipoyl-E2/H (M00881)
* Pyridoxal phosphate biosynthesis, R5P + glyceraldehyde-3P + glutamine => pyridoxal-P (M00916)
